AGORA2 Streptococcus agalactiae GB00888: Pyruvate metabolism
Organism: Streptococcus agalactiae GB00888
23 reactions and 37 genes.

1. aldehyde dehydrogenase (aminoacetaldehyde, nad[c]) (AACGLYDH), EC 1.2.1.3
   Aminoacetaldehyde + H2O + NAD+ <=> Glycine + 2 H+ + NADH  (cytosol)
   Genes: WP_000323650.1

2. acetate kinase (ACKr), EC 2.7.2.1
   Acetate + ATP <=> Acetyl phosphate + ADP  (cytosol)
   Genes: WP_000047534.1 or SAG0346_RS114670

3. phosphotransacetylase (PTAr), EC 2.3.1.8
   Acetyl-CoA + phosphate <=> Acetyl phosphate + CoA  (cytosol)
   Genes: WP_032457659.1 or SAG0346_RS111155

4. acetoin dehydrogenase (ACTD), EC 1.1.1.5
   (R)-Acetoin + NAD+ => Diacetyl + H+ + NADH  (cytosol)
   Genes: SAG0346_RS112265

5. (R)-Acetoin racemase (ACTNR)
   (R)-Acetoin <=> (S)-Acetoin  (cytosol)
   Genes: SAG0346_RS116150 or WP_000106178.1 or SAG0346_RS116345

6. alcohol dehydrogenase (glycerol) (ALCD19), EC 1.1.1.1
   D-Glyceraldehyde + H+ + NADH <=> Glycerol + NAD+  (cytosol)
   Genes: SAG0346_RS113120 or SAG0346_RS113125

7. S lactate acetaldehyde lyase formate forming (LACL)
   L-lactate => Acetaldehyde + Formate  (cytosol)
   Genes: SAG0346_RS119450

8. acetaldehyde dehydrogenase (acetylating) (ACALD), EC 1.2.1.10
   Acetaldehyde + CoA + NAD+ <=> Acetyl-CoA + H+ + NADH  (cytosol)
   Genes: SAG0346_RS113125

9. Acetyl-CoA:carbon-dioxide ligase (ADP-forming) (ACCOACL), EC 6.4.1.2
   Acetyl-CoA + Carboxybiotin-carboxyl-carrier protein => Holocarboxylase (biotin covalent bound to Lys residue of apoC) + Malonyl-CoA  (cytosol)
   Genes: SAG0346_RS117925 and SAG0346_RS117930

10. L-Lactate dehydrogenase, irreversible (L_LACD)
   2 Ferricytochrome c + L-lactate => 2 Ferrocytochrome C + 2 H+ + Pyruvate  (cytosol)
   Genes: WP_000197055.1 or SAG0346_RS114945 or SAG0346_RS118220 or QOR44_RS04470 [WP_000127487.1]

11. 2-aceto-2-hydroxybutanoate synthase (ACHBS), EC 2.2.1.6
   2-Oxobutanoate + H+ + Pyruvate => (S)-2-Aceto-2-hydroxybutanoate + CO2  (cytosol)
   Genes: alsS [WP_000140344.1]

12. D-Lactate Dehydrogenase (LDH_D), EC 1.1.1.28
   D-lactate + NAD+ <=> H+ + NADH + Pyruvate  (cytosol)
   Genes: SAG0346_RS116085 or SAG0346_RS116085

13. pyruvate formate lyase (PFL), EC 2.3.1.54
   CoA + Pyruvate => Acetyl-CoA + Formate  (cytosol)
   Genes: (SAG0346_RS113730 or SAG0346_RS112400) or (SAG0346_RS119815 or SAG0346_RS112430)

14. L-Lactate dehydrogenase (ubiquinone) (L_LACD2), EC 1.1.2.3
   L-lactate + Ubiquinone-8 => Pyruvate + Ubiquinol-8  (cytosol)
   Genes: WP_000197055.1 or QOR44_RS04470 [WP_000127487.1] or SAG0346_RS114945 or SAG0346_RS118220

15. L-Lactate dehydrogenase (menaquinone) (L_LACD3), EC 1.1.2.3
   L-lactate + Menaquinone 8 => Menaquinol 8 + Pyruvate  (cytosol)
   Genes: WP_000197055.1 or SAG0346_RS114945 or SAG0346_RS118220 or QOR44_RS04470 [WP_000127487.1]

16. Malic Enzyme (NADP) (ME2), EC 1.1.1.40
   L-malate + NADP+ => CO2 + NADPH + Pyruvate  (cytosol)
   Genes: SAG0346_RS116740

17. phosphoenolpyruvate carboxylase, reversible (PPCr), EC 4.1.1.31
   H+ + Oxaloacetate + phosphate <=> CO2 + H2O + Phosphoenolpyruvate  (cytosol)
   Genes: WP_000019267.1 or SAG0346_RS115770

18. Dihydroxyacetone phosphotransferase (DHAPT), EC 2.7.1.121
   glycerone + Phosphoenolpyruvate => Dihydroxyacetone phosphate + Pyruvate  (cytosol)
   Genes: SAG0346_RS114070 or SAG0346_RS114070 or SAG0346_RS114075 or SAG0346_RS114080

19. Pyrophosphate:acetate phosphotransferase (PPIACPT)
   Acetate + Diphosphate => Acetyl phosphate + phosphate  (cytosol)
   Genes: WP_000237846.1 or SAG0346_RS119095 or arcC [WP_001074357.1] or SAG0346_RS118790

20. D-Lactate dehydrogenase irreversible (D_LACD), EC 1.1.2.4, 1.1.2.5
   2 Ferricytochrome c + D-lactate => 2 Ferrocytochrome C + 2 H+ + Pyruvate  (cytosol)
   Genes: SAG0346_RS116085

21. Hydroxyacylglutathione Hydrolase (GLYOX), EC 3.1.2.6
   H2O + (R)-S-lactoylglutathionate(1-) => Reduced glutathione + H+ + D-lactate  (cytosol)
   Genes: SAG0346_RS112260

22. Lactoylglutathione Lyase (LGTHL), EC 4.4.1.5
   Reduced glutathione + methylglyoxal => (R)-S-lactoylglutathionate(1-)  (cytosol)
   Genes: SAG0346_RS117125 or gloA [WP_001116199.1]

23. D-lactate dehydrogenase (LDH_D2), EC 1.1.2.4
   D-lactate + Ubiquinone-8 => Pyruvate + Ubiquinol-8  (cytosol)
   Genes: SAG0346_RS116085

Genes: WP_000323650.1, SAG0346_RS113125, SAG0346_RS117925, SAG0346_RS117930, alsS, WP_000047534.1, SAG0346_RS114670, SAG0346_RS112265, SAG0346_RS116150, WP_000106178.1, SAG0346_RS116345, SAG0346_RS113120, SAG0346_RS114070, SAG0346_RS114075, SAG0346_RS114080, SAG0346_RS116085, SAG0346_RS112260, SAG0346_RS119450, SAG0346_RS117125, gloA, WP_000197055.1, SAG0346_RS114945, SAG0346_RS118220, QOR44_RS04470, SAG0346_RS116740, SAG0346_RS113730, SAG0346_RS112400, SAG0346_RS119815, SAG0346_RS112430, WP_000019267.1, SAG0346_RS115770, WP_000237846.1, SAG0346_RS119095, arcC, SAG0346_RS118790, WP_032457659.1, SAG0346_RS111155